One subsystem of AGORA2 Salmonella enterica subsp enterica serovar Agona str 18 H 07, a genome-scale metabolic model of Salmonella enterica subsp enterica serovar Agona str 18 H 07, version 2.01: 435 reactions (part 2 of 2).

reaction | equation | compartment | EC | gene rule | PMID
glycerol-3-phosphate transport in via proton symport irreversible, periplasmatic | Glycerol 3-phosphate [periplasm] + H+ [periplasm] -> Glycerol 3-phosphate [cytosol] + H+ [cytosol] | several | - | - | -
Gly-Cys diffusion extracellular to periplasm | Gly-Cys [extracellular space] <-> Gly-Cys [periplasm] | several | - | - | -
Gly-Cys ABC transporter, periplasmatic | ATP [cytosol] + Gly-Cys [periplasm] + H2O [cytosol] -> ADP [cytosol] + Gly-Cys [cytosol] + H+ [cytosol] + phosphate [cytosol] | several | - | - | -
Glycerol diffusion extracellular to periplasm | Glycerol [extracellular space] <-> Glycerol [periplasm] | several | - | - | -
Glycerol Transport via Channel, periplasmatic | Glycerol [cytosol] <-> Glycerol [periplasm] | several | - | - | -
Glycyl-L-glutamine diffusion extracellular to periplasm | Glycyl-L-glutamine [extracellular space] <-> Glycyl-L-glutamine [periplasm] | several | - | - | -
Glycyl-L-glutamine transport via ABC system, periplasmatic | ATP [cytosol] + Glycyl-L-glutamine [periplasm] + H2O [cytosol] -> ADP [cytosol] + Glycyl-L-glutamine [cytosol] + H+ [cytosol] + phosphate [cytosol] | several | - | - | -
Glycyl-L-glutamate diffusion extracellular to periplasm | Glycyl-L-glutamate [extracellular space] <-> Glycyl-L-glutamate [periplasm] | several | - | - | -
Glycyl-L-glutamate transport via ABC system, periplasmatic | ATP [cytosol] + Glycyl-L-glutamate [periplasm] + H2O [cytosol] -> ADP [cytosol] + Glycyl-L-glutamate [cytosol] + H+ [cytosol] + phosphate [cytosol] | several | - | - | -
Glycylleucine diffusion extracellular to periplasm | Glycylleucine [extracellular space] <-> Glycylleucine [periplasm] | several | - | - | -
Transport of Glycylleucine by the Apical Pept1 Amino Acid Transporters, periplasmatic | Glycylleucine [periplasm] + H+ [periplasm] -> Glycylleucine [cytosol] + H+ [cytosol] | several | - | - | -
Glycyl-L-methionine diffusion extracellular to periplasm | Glycyl-L-methionine [extracellular space] <-> Glycyl-L-methionine [periplasm] | several | - | - | -
Glycyl-L-methionine transport via ABC system, periplasmatic | ATP [cytosol] + Glycyl-L-methionine [periplasm] + H2O [cytosol] -> ADP [cytosol] + Glycyl-L-methionine [cytosol] + H+ [cytosol] + phosphate [cytosol] | several | - | - | -
Glycylphenylalanine diffusion extracellular to periplasm | Glycylphenylalanine [extracellular space] <-> Glycylphenylalanine [periplasm] | several | - | - | -
Glycyl-L-phenylalanine transport via ABC system, periplasmatic | ATP [cytosol] + Glycylphenylalanine [periplasm] + H2O [cytosol] -> ADP [cytosol] + Glycylphenylalanine [cytosol] + H+ [cytosol] + phosphate [cytosol] | several | - | - | -
Glycylproline diffusion extracellular to periplasm | Glycylproline [extracellular space] <-> Glycylproline [periplasm] | several | - | - | -
Glycyl-L-proline transport via ABC system, periplasmatic | ATP [cytosol] + Glycylproline [periplasm] + H2O [cytosol] -> ADP [cytosol] + Glycylproline [cytosol] + H+ [cytosol] + phosphate [cytosol] | several | - | - | -
Glycyl-L-tyrosine diffusion extracellular to periplasm | Glycyl-L-tyrosine [extracellular space] <-> Glycyl-L-tyrosine [periplasm] | several | - | - | -
Glycyl-L-tyrosine transport via ABC system, periplasmatic | ATP [cytosol] + Glycyl-L-tyrosine [periplasm] + H2O [cytosol] -> ADP [cytosol] + Glycyl-L-tyrosine [cytosol] + H+ [cytosol] + phosphate [cytosol] | several | - | - | -
Glycine diffusion extracellular to periplasm | Glycine [extracellular space] <-> Glycine [periplasm] | several | - | - | -
Glycine Reversible Transport via Proton Symport, periplasmatic | Glycine [periplasm] + H+ [periplasm] <-> Glycine [cytosol] + H+ [cytosol] | several | - | - | -
Guanosine diffusion extracellular to periplasm | Guanosine [extracellular space] <-> Guanosine [periplasm] | several | - | - | -
Guanosine Transport in via Proton Symport Reversible, periplasmatic | Guanosine [periplasm] + H+ [periplasm] <-> Guanosine [cytosol] + H+ [cytosol] | several | - | - | -
Water diffusion extracellular to periplasm | H2O [extracellular space] <-> H2O [periplasm] | several | - | - | -
H2O Transport via Diffusion, periplasmatic | H2O [periplasm] <-> H2O [cytosol] | several | - | - | -
Hydrogen sulfide diffusion extracellular to periplasm | Hydrogen sulfide [extracellular space] <-> Hydrogen sulfide [periplasm] | several | - | - | -
h2s transport (diffusion), periplasmatic | Hydrogen sulfide [periplasm] <-> Hydrogen sulfide [cytosol] | several | - | - | -
Hexadecanoate (n-C16:0) diffusion extracellular to periplasm | Hexadecanoate (n-C16:0) [extracellular space] <-> Hexadecanoate (n-C16:0) [periplasm] | several | - | - | -
Hexadecanoate transport via proton symport, periplasmatic | H+ [periplasm] + Hexadecanoate (n-C16:0) [periplasm] -> H+ [cytosol] + Hexadecanoate (n-C16:0) [cytosol] | several | - | - | -
Mercury (Hg+2) ABC transporter, periplasmatic | ATP [cytosol] + H2O [cytosol] + Hg2+ [cytosol] -> ADP [cytosol] + H+ [cytosol] + Hg2+ [periplasm] + phosphate [cytosol] | several | - | - | -
Hg2+ diffusion extracellular to periplasm | Hg2+ [extracellular space] <-> Hg2+ [periplasm] | several | - | - | -
L-histidine diffusion extracellular to periplasm | L-histidine [extracellular space] <-> L-histidine [periplasm] | several | - | - | -
Transport of L-Histidine by Y+ Transporter, periplasmatic | L-histidine [cytosol] <-> L-histidine [periplasm] | several | - | - | -
L-histidine transport via ABC system, periplasmatic | ATP [cytosol] + H2O [cytosol] + L-histidine [periplasm] -> ADP [cytosol] + H+ [cytosol] + L-histidine [cytosol] + phosphate [cytosol] | several | 3.6.3.21 | - | -
L histidine transport in via proton symport, periplasmatic | H+ [periplasm] + L-histidine [periplasm] -> H+ [cytosol] + L-histidine [cytosol] | several | - | - | -
Hypoxanthine diffusion extracellular to periplasm | Hypoxanthine [extracellular space] <-> Hypoxanthine [periplasm] | several | - | - | -
Hypoxanthine transport irreversible, periplasmatic | Hypoxanthine [periplasm] -> Hypoxanthine [cytosol] | several | - | - | -
proton diffusion extracellular to periplasm | H+ [extracellular space] <-> H+ [periplasm] | several | - | - | -
L-Idonate diffusion extracellular to periplasm | L-Idonate [extracellular space] <-> L-Idonate [periplasm] | several | - | - | -
L-idonate transport via proton symport, reversible, periplasmatic | H+ [periplasm] + L-Idonate [periplasm] <-> H+ [cytosol] + L-Idonate [cytosol] | several | 3.6.3 | - | -
L-isoleucine diffusion extracellular to periplasm | L-isoleucine [extracellular space] <-> L-isoleucine [periplasm] | several | - | - | -
L-isoleucine transport via ABC system, periplasmatic | ATP [cytosol] + H2O [cytosol] + L-isoleucine [periplasm] -> ADP [cytosol] + H+ [cytosol] + L-isoleucine [cytosol] + phosphate [cytosol] | several | - | - | -
L-isoleucine reversible transport via proton symport, periplasmatic | H+ [periplasm] + L-isoleucine [periplasm] <-> H+ [cytosol] + L-isoleucine [cytosol] | several | - | - | -
myo-inositol diffusion extracellular to periplasm | myo-inositol [extracellular space] <-> myo-inositol [periplasm] | several | - | - | -
Transport of Inositol via Proton Symport, periplasmatic | H+ [periplasm] + myo-inositol [periplasm] <-> H+ [cytosol] + myo-inositol [cytosol] | several | - | - | -
Inosine diffusion extracellular to periplasm | Inosine [extracellular space] <-> Inosine [periplasm] | several | - | - | -
Inosine Transport in via Proton Symport, Reversible, periplasmatic | H+ [periplasm] + Inosine [periplasm] <-> H+ [cytosol] + Inosine [cytosol] | several | - | - | -
Isoniazid diffusion extracellular to periplasm | Isoniazid [extracellular space] <-> Isoniazid [periplasm] | several | - | - | -
Isoniazid permease, periplasmatic | Isoniazid [periplasm] <-> Isoniazid [cytosol] | several | - | - | -
potassium diffusion extracellular to periplasm | potassium [extracellular space] <-> potassium [periplasm] | several | - | - | -
potassium transport via uniport reversible (facilitated diffusion), periplasmatic | potassium [periplasm] <-> potassium [cytosol] | several | - | - | -
potassium proton antiporter irreversible, periplasmatic | H+ [periplasm] + potassium [cytosol] -> H+ [cytosol] + potassium [periplasm] | several | - | - | -
D-lactate diffusion extracellular to periplasm | D-lactate [extracellular space] <-> D-lactate [periplasm] | several | - | - | -
D-Lactate Transport via Proton Symport, periplasmatic | H+ [periplasm] + D-lactate [periplasm] <-> H+ [cytosol] + D-lactate [cytosol] | several | - | - | -
L-lactate diffusion extracellular to periplasm | L-lactate [extracellular space] <-> L-lactate [periplasm] | several | - | - | -
L-Lactate Reversible Transport via Proton Symport, periplasmatic | H+ [periplasm] + L-lactate [periplasm] <-> H+ [cytosol] + L-lactate [cytosol] | several | - | - | -
L-leucine diffusion extracellular to periplasm | L-leucine [extracellular space] <-> L-leucine [periplasm] | several | - | - | -
L-leucine transport via ABC system, periplasmatic | ATP [cytosol] + H2O [cytosol] + L-leucine [periplasm] -> ADP [cytosol] + H+ [cytosol] + L-leucine [cytosol] + phosphate [cytosol] | several | - | - | -
L-leucine reversible transport via proton symport, periplasmatic | H+ [periplasm] + L-leucine [periplasm] <-> H+ [cytosol] + L-leucine [cytosol] | several | - | - | -
Glycodeoxycholic Acid diffusion extracellular to periplasm | Glycodeoxycholic Acid [extracellular space] <-> Glycodeoxycholic Acid [periplasm] | several | - | - | -
Maltohexaose diffusion extracellular to periplasm | Maltohexaose [extracellular space] <-> Maltohexaose [periplasm] | several | - | - | -
maltohexaose transport via ABC system, periplasmatic | ATP [cytosol] + H2O [cytosol] + Maltohexaose [periplasm] -> ADP [cytosol] + H+ [cytosol] + Maltohexaose [cytosol] + phosphate [cytosol] | several | - | - | -
maltotriose diffusion extracellular to periplasm | maltotriose [extracellular space] <-> maltotriose [periplasm] | several | - | - | -
Maltotriose transport via ABC system, periplasmatic | ATP [cytosol] + H2O [cytosol] + maltotriose [periplasm] -> ADP [cytosol] + H+ [cytosol] + maltotriose [cytosol] + phosphate [cytosol] | several | 3.6.3 | - | -
Maltose diffusion extracellular to periplasm | Maltose [extracellular space] <-> Maltose [periplasm] | several | - | - | -
maltose transport via ABC system, periplasmatic | ATP [cytosol] + H2O [cytosol] + Maltose [periplasm] -> ADP [cytosol] + H+ [cytosol] + Maltose [cytosol] + phosphate [cytosol] | several | 3.6.3.19 | - | -
maltose transport via PEP:Pyr PTS, periplasmatic | Maltose [periplasm] + Phosphoenolpyruvate [cytosol] -> Maltose 6-phosphate [cytosol] + Pyruvate [cytosol] | several | - | - | -
(S)-malate(2-) diffusion extracellular to periplasm | L-malate [extracellular space] <-> L-malate [periplasm] | several | - | - | -
na1[c]/malate symporter, periplasmatic | L-malate [periplasm] + Sodium [periplasm] <-> L-malate [cytosol] + Sodium [cytosol] | several | - | - | -
L-malate reversible transport via proton symport, periplasmatic | H+ [periplasm] + L-malate [periplasm] <-> H+ [cytosol] + L-malate [cytosol] | several | - | - | -
Malate transport via proton symport (2 H), periplasmatic | 2 H+ [periplasm] + L-malate [periplasm] -> 2 H+ [cytosol] + L-malate [cytosol] | several | - | - | -
D-Mannose 6-phosphate diffusion extracellular to periplasm | D-Mannose 6-phosphate [extracellular space] <-> D-Mannose 6-phosphate [periplasm] | several | - | - | -
Mannose-6-phosphate transport via phosphate antiport, periplasmatic | D-Mannose 6-phosphate [periplasm] + 2 phosphate [cytosol] -> D-Mannose 6-phosphate [cytosol] + 2 phosphate [periplasm] | several | - | - | -
mannotriose (beta-1,4) diffusion extracellular to periplasm | mannotriose (beta-1,4) [extracellular space] <-> mannotriose (beta-1,4) [periplasm] | several | - | - | -
mannotriose transport via ABC transporter, periplasmatic | ATP [cytosol] + H2O [cytosol] + mannotriose (beta-1,4) [periplasm] -> ADP [cytosol] + H+ [cytosol] + mannotriose (beta-1,4) [cytosol] + phosphate [cytosol] | several | - | - | -
D-Mannose diffusion extracellular to periplasm | D-Mannose [extracellular space] <-> D-Mannose [periplasm] | several | - | - | -
mannose transport via ABC transporter, periplasmatic | ATP [cytosol] + H2O [cytosol] + D-Mannose [periplasm] -> ADP [cytosol] + H+ [cytosol] + D-Mannose [cytosol] + phosphate [cytosol] | several | - | - | -
D-mannose transport via PEP:Pyr PTS, periplasmatic | D-Mannose [periplasm] + Phosphoenolpyruvate [cytosol] -> D-Mannose 6-phosphate [cytosol] + Pyruvate [cytosol] | several | - | - | -
Melibiose diffusion extracellular to periplasm | Melibiose [extracellular space] <-> Melibiose [periplasm] | several | - | - | -
melibiose transport via ABC system (import), periplasmatic | ATP [cytosol] + H2O [cytosol] + Melibiose [periplasm] -> ADP [cytosol] + H+ [cytosol] + Melibiose [cytosol] + phosphate [cytosol] | several | - | - | -
Melibiose transport in via symport, reversible, periplasmatic | H+ [periplasm] + Melibiose [periplasm] <-> H+ [cytosol] + Melibiose [cytosol] | several | - | - | -
methanol diffusion extracellular to periplasm | methanol [extracellular space] <-> methanol [periplasm] | several | - | - | -
Methanol Diffusion, periplasmatic | methanol [periplasm] <-> methanol [cytosol] | several | - | - | -
L-methionyl-L-alanine diffusion extracellular to periplasm | L-methionyl-L-alanine [extracellular space] <-> L-methionyl-L-alanine [periplasm] | several | - | - | -
L-methionyl-L-alanine transport via ABC system, periplasmatic | ATP [cytosol] + H2O [cytosol] + L-methionyl-L-alanine [periplasm] -> ADP [cytosol] + H+ [cytosol] + L-methionyl-L-alanine [cytosol] + phosphate [cytosol] | several | - | - | -
L-methionine-R-sulfoxide diffusion extracellular to periplasm | L-methionine-R-sulfoxide [extracellular space] <-> L-methionine-R-sulfoxide [periplasm] | several | - | - | -
L-methionine R-oxide transport via ABC system, periplasmatic | ATP [cytosol] + H2O [cytosol] + L-methionine-R-sulfoxide [periplasm] -> ADP [cytosol] + H+ [cytosol] + L-methionine-R-sulfoxide [cytosol] + phosphate [cytosol] | several | - | - | -
L-Methionine Sulfoxide diffusion extracellular to periplasm | L-Methionine Sulfoxide [extracellular space] <-> L-Methionine Sulfoxide [periplasm] | several | - | - | -
L-methionine S-oxide transport via ABC system, periplasmatic | ATP [cytosol] + H2O [cytosol] + L-Methionine Sulfoxide [periplasm] -> ADP [cytosol] + H+ [cytosol] + L-Methionine Sulfoxide [cytosol] + phosphate [cytosol] | several | - | - | -
D-Methionine diffusion extracellular to periplasm | D-Methionine [extracellular space] <-> D-Methionine [periplasm] | several | - | - | -
D-methionine transport via ABC system, periplasmatic | ATP [cytosol] + H2O [cytosol] + D-Methionine [periplasm] -> ADP [cytosol] + H+ [cytosol] + D-Methionine [cytosol] + phosphate [cytosol] | several | - | - | -
L-methionine diffusion extracellular to periplasm | L-methionine [extracellular space] <-> L-methionine [periplasm] | several | - | - | -
L-methionine transport via ABC system, periplasmatic | ATP [cytosol] + H2O [cytosol] + L-methionine [periplasm] -> ADP [cytosol] + H+ [cytosol] + L-methionine [cytosol] + phosphate [cytosol] | several | - | - | -
magnesium diffusion extracellular to periplasm | magnesium [extracellular space] <-> magnesium [periplasm] | several | - | - | -
magnesium transport via ABC system, periplasmatic | ATP [cytosol] + H2O [cytosol] + magnesium [periplasm] -> ADP [cytosol] + H+ [cytosol] + magnesium [cytosol] + phosphate [cytosol] | several | - | - | -
magnesium transport in/out via permease (no H+), periplasmatic | magnesium [cytosol] <-> magnesium [periplasm] | several | - | - | -
Menaquinone Secretion/ Uptake (Menaquinone 8), periplasmatic | Menaquinone 8 [cytosol] <-> Menaquinone 8 [periplasm] | several | - | - | -
Menaquinone 8 diffusion extracellular to periplasm | Menaquinone 8 [extracellular space] <-> Menaquinone 8 [periplasm] | several | - | - | -
Mn2+ diffusion extracellular to periplasm | Mn2+ [extracellular space] <-> Mn2+ [periplasm] | several | - | - | -
manganese transport via ABC system, periplasmatic | ATP [cytosol] + H2O [cytosol] + Mn2+ [periplasm] -> ADP [cytosol] + H+ [cytosol] + Mn2+ [cytosol] + phosphate [cytosol] | several | - | - | -
manganese transport in via proton symport, periplasmatic | H+ [periplasm] + Mn2+ [periplasm] -> H+ [cytosol] + Mn2+ [cytosol] | several | - | - | -
D-Mannitol diffusion extracellular to periplasm | D-Mannitol [extracellular space] <-> D-Mannitol [periplasm] | several | - | - | -
mannitol transport via PEP:Pyr PTS, periplasmatic | D-Mannitol [periplasm] + Phosphoenolpyruvate [cytosol] -> D-Mannitol 1-phosphate [cytosol] + Pyruvate [cytosol] | several | - | - | -
Sodium diffusion extracellular to periplasm | Sodium [extracellular space] <-> Sodium [periplasm] | several | - | - | -
sodium transport out via proton antiport, periplasmatic | H+ [periplasm] + Sodium [cytosol] -> H+ [cytosol] + Sodium [periplasm] | several | - | - | -
Nitrosochloramphenicol diffusion extracellular to periplasm | Nitrosochloramphenicol [extracellular space] <-> Nitrosochloramphenicol [periplasm] | several | - | - | -
Transport of Ammonium ion, periplasmatic | Ammonium [periplasm] <-> Ammonium [cytosol] | several | - | - | -
Ammonium diffusion extracellular to periplasm | Ammonium [extracellular space] <-> Ammonium [periplasm] | several | - | - | -
nickel diffusion extracellular to periplasm | nickel [extracellular space] <-> nickel [periplasm] | several | - | - | -
nickel transport via ABC system, periplasmatic | ATP [cytosol] + H2O [cytosol] + nickel [periplasm] -> ADP [cytosol] + H+ [cytosol] + nickel [cytosol] + phosphate [cytosol] | several | - | - | -
NMN diffusion extracellular to periplasm | NMN [extracellular space] <-> NMN [periplasm] | several | - | - | -
NMN permease, periplasmatic | NMN [periplasm] -> NMN [cytosol] | several | - | - | -
Nitrite diffusion extracellular to periplasm | Nitrite [extracellular space] <-> Nitrite [periplasm] | several | - | - | -
nitrite transport in via proton symport, irreversible, periplasmatic | H+ [periplasm] + Nitrite [periplasm] -> H+ [cytosol] + Nitrite [cytosol] | several | - | - | -
nitrate transport in via nitrite antiport, periplasmatic | Nitrite [cytosol] + Nitrate [periplasm] -> Nitrite [periplasm] + Nitrate [cytosol] | several | - | - | -
Nitrate diffusion extracellular to periplasm | Nitrate [extracellular space] <-> Nitrate [periplasm] | several | - | - | -
nitrate transport in via proton symport, periplasmatic | H+ [periplasm] + Nitrate [periplasm] -> H+ [cytosol] + Nitrate [cytosol] | several | - | - | -
Nitrazepam, Benzalin, Neozepam diffusion extracellular to periplasm | Nitrazepam, Benzalin, Neozepam [extracellular space] <-> Nitrazepam, Benzalin, Neozepam [periplasm] | several | - | - | -
O2 transport in via diffusion, periplasmatic | O2 [periplasm] -> O2 [cytosol] | several | - | - | -
O2 diffusion extracellular to periplasm | O2 [extracellular space] <-> O2 [periplasm] | several | - | - | -
Oxaloacetate diffusion extracellular to periplasm | Oxaloacetate [extracellular space] <-> Oxaloacetate [periplasm] | several | 5.3.2.2 | - | -
Oxaloacetate transport in via proton symport reversible, periplasmatic | H+ [periplasm] + Oxaloacetate [periplasm] <-> H+ [cytosol] + Oxaloacetate [cytosol] | several | - | - | -
octadecanoate (n-C18:0) diffusion extracellular to periplasm | octadecanoate (n-C18:0) [extracellular space] <-> octadecanoate (n-C18:0) [periplasm] | several | - | - | -
Octadecanoate transport via proton symport, periplasmatic | H+ [periplasm] + octadecanoate (n-C18:0) [periplasm] -> H+ [cytosol] + octadecanoate (n-C18:0) [cytosol] | several | - | - | -
Oxalate secretion by diffusion, periplasmatic | oxalate(2-) [cytosol] -> oxalate(2-) [periplasm] | several | - | - | -
oxalate(2-) diffusion extracellular to periplasm | oxalate(2-) [extracellular space] <-> oxalate(2-) [periplasm] | several | - | - | -
Lead diffusion extracellular to periplasm | Lead [extracellular space] <-> Lead [periplasm] | several | - | - | -
Lead (Pb+2) ABC transporter, periplasmatic | ATP [cytosol] + H2O [cytosol] + Lead [cytosol] -> ADP [cytosol] + H+ [cytosol] + Lead [periplasm] + phosphate [cytosol] | several | - | - | -
p-Cresol diffusion extracellular to periplasm | p-Cresol [extracellular space] <-> p-Cresol [periplasm] | several | - | - | -
p-cresol transport via proton symport, periplasmatic | H+ [periplasm] + p-Cresol [periplasm] <-> H+ [cytosol] + p-Cresol [cytosol] | several | - | - | -
Protoheme diffusion extracellular to periplasm | Protoheme [extracellular space] <-> Protoheme [periplasm] | several | - | - | -
Heme transport via ABC system, periplasmatic | ATP [cytosol] + H2O [cytosol] + Protoheme [periplasm] -> ADP [cytosol] + H+ [cytosol] + Protoheme [cytosol] + phosphate [cytosol] | several | - | - | -
L-phenylalanine diffusion extracellular to periplasm | L-phenylalanine [extracellular space] <-> L-phenylalanine [periplasm] | several | - | - | -
L-phenylalanine transport via proton symport, periplasmatic | H+ [periplasm] + L-phenylalanine [periplasm] -> H+ [cytosol] + L-phenylalanine [cytosol] | several | - | - | -
Transport of L-Phenylalanine  via Diffusion, periplasmatic | L-phenylalanine [periplasm] <-> L-phenylalanine [cytosol] | several | - | - | -
Pimelate diffusion extracellular to periplasm | Pimelate [extracellular space] <-> Pimelate [periplasm] | several | - | - | -
pimelate transport via diffusion, reversible, periplasmatic | Pimelate [periplasm] <-> Pimelate [cytosol] | several | - | - | -
phosphate transport via ABC system, periplasmatic | ATP [cytosol] + H2O [cytosol] + phosphate [periplasm] -> ADP [cytosol] + H+ [cytosol] + 2 phosphate [cytosol] | several | - | - | -
PIt6b irreversible, periplasmatic | H+ [periplasm] + phosphate [periplasm] -> H+ [cytosol] + phosphate [cytosol] | several | - | - | -
PIt7ir, periplasmatic | 3 Sodium [periplasm] + phosphate [periplasm] -> 3 Sodium [cytosol] + phosphate [cytosol] | several | - | - | -
hydrogenphosphate diffusion extracellular to periplasm | phosphate [extracellular space] <-> phosphate [periplasm] | several | - | - | -
(R)-Pantothenate diffusion extracellular to periplasm | (R)-Pantothenate [extracellular space] <-> (R)-Pantothenate [periplasm] | several | - | - | -
Pantothenate sodium symporter, periplasmatic | Sodium [periplasm] + (R)-Pantothenate [periplasm] -> Sodium [cytosol] + (R)-Pantothenate [cytosol] | several | - | - | -
Propionate transport via proton symport reversible, periplasmatic | H+ [cytosol] + Propionate [cytosol] <-> H+ [periplasm] + Propionate [periplasm] | several | - | - | -
propionate diffusion extracellular to periplasm | Propionate [extracellular space] <-> Propionate [periplasm] | several | - | - | -
Diphosphate exporter, periplasmatic | Diphosphate [cytosol] -> Diphosphate [periplasm] | several | - | - | -
Diphosphate diffusion extracellular to periplasm | Diphosphate [extracellular space] <-> Diphosphate [periplasm] | several | - | - | -
Phenylpropanoate diffusion extracellular to periplasm | Phenylpropanoate [extracellular space] <-> Phenylpropanoate [periplasm] | several | - | - | -
3-phenylpropionate transport via proton symport, reversible, periplasmatic | H+ [periplasm] + Phenylpropanoate [periplasm] <-> H+ [cytosol] + Phenylpropanoate [cytosol] | several | - | - | -
L-proline diffusion extracellular to periplasm | L-proline [extracellular space] <-> L-proline [periplasm] | several | - | - | -
Transport of Proline via Pat4, periplasmatic | L-proline [periplasm] <-> L-proline [cytosol] | several | - | - | -
L-proline transport via ABC system, periplasmatic | ATP [cytosol] + H2O [cytosol] + L-proline [periplasm] -> ADP [cytosol] + H+ [cytosol] + phosphate [cytosol] + L-proline [cytosol] | several | - | - | -
L proline transport in via proton symport, periplasmatic | H+ [periplasm] + L-proline [periplasm] -> H+ [cytosol] + L-proline [cytosol] | several | - | - | -
Na+/Proline-L Symporter, periplasmatic | Sodium [periplasm] + L-proline [periplasm] -> Sodium [cytosol] + L-proline [cytosol] | several | - | - | -
Putrescine diffusion extracellular to periplasm | Putrescine [extracellular space] <-> Putrescine [periplasm] | several | - | - | -
Putrescine-ABC transport, periplasmatic | ATP [cytosol] + H2O [cytosol] + Putrescine [periplasm] -> ADP [cytosol] + H+ [cytosol] + phosphate [cytosol] + Putrescine [cytosol] | several | 3.6.3.31 | - | -
putrescine transport in via proton symport, periplasmatic | H+ [periplasm] + Putrescine [periplasm] -> H+ [cytosol] + Putrescine [cytosol] | several | - | - | -
pyruvate diffusion extracellular to periplasm | Pyruvate [extracellular space] <-> Pyruvate [periplasm] | several | - | - | -
D-ribose diffusion extracellular to periplasm | D-ribose [extracellular space] <-> D-ribose [periplasm] | several | - | - | -
D-ribose transport via ABC system, periplasmatic | ATP [cytosol] + H2O [cytosol] + D-ribose [periplasm] -> ADP [cytosol] + H+ [cytosol] + phosphate [cytosol] + D-ribose [cytosol] | several | 3.6.3.17 | - | -
D-ribose transport out via ABC system, periplasmatic | ATP [cytosol] + H2O [cytosol] + D-ribose [cytosol] -> ADP [cytosol] + H+ [cytosol] + phosphate [cytosol] + D-ribose [periplasm] | several | - | - | -
L-Rhamnose diffusion extracellular to periplasm | L-Rhamnose [extracellular space] <-> L-Rhamnose [periplasm] | several | - | - | -
L-rhamnose transport via proton symport, periplasmatic | H+ [periplasm] + L-Rhamnose [periplasm] <-> H+ [cytosol] + L-Rhamnose [cytosol] | several | - | - | -
Salicin diffusion extracellular to periplasm | Salicin [extracellular space] <-> Salicin [periplasm] | several | - | - | -
salicin transport via PEP:Pyr PTS, periplasmatic | Phosphoenolpyruvate [cytosol] + Salicin [periplasm] -> Pyruvate [cytosol] + Salicin 6-phosphate [cytosol] | several | - | - | -
D-glucitol diffusion extracellular to periplasm | D-glucitol [extracellular space] <-> D-glucitol [periplasm] | several | - | - | -
D sorbitol transport via PEPPyr PTS, periplasmatic | Phosphoenolpyruvate [cytosol] + D-glucitol [periplasm] -> Pyruvate [cytosol] + D-Sorbitol 6-phosphate [cytosol] | several | - | - | -
D sorbitol transport in via proton symport, periplasmatic | H+ [periplasm] + D-glucitol [periplasm] <-> H+ [cytosol] + D-glucitol [cytosol] | several | - | - | -
selenite diffusion extracellular to periplasm | selenite [extracellular space] <-> selenite [periplasm] | several | - | - | -
selenate diffusion extracellular to periplasm | selenate [extracellular space] <-> selenate [periplasm] | several | - | - | -
D-serine diffusion extracellular to periplasm | D-serine [extracellular space] <-> D-serine [periplasm] | several | - | - | -
d_Serine transport via proton symport, periplasmatic | H+ [periplasm] + D-serine [periplasm] <-> H+ [cytosol] + D-serine [cytosol] | several | - | - | -
L-serine diffusion extracellular to periplasm | L-serine [extracellular space] <-> L-serine [periplasm] | several | - | - | -
Major Facilitator (Mfs) Tcdb:2.A.18.8.1, periplasmatic | H+ [periplasm] + L-serine [periplasm] -> H+ [cytosol] + L-serine [cytosol] | several | - | - | -
Major Facilitator (Mfs) Tcdb:2.A.1.44.1, periplasmatic | L-serine [periplasm] <-> L-serine [cytosol] | several | - | - | -
Siroheme diffusion extracellular to periplasm | Siroheme [extracellular space] <-> Siroheme [periplasm] | several | - | - | -
Siroheme transport via ABC system, periplasmatic | ATP [cytosol] + H2O [cytosol] + Siroheme [periplasm] -> ADP [cytosol] + H+ [cytosol] + phosphate [cytosol] + Siroheme [cytosol] | several | - | - | -
sulfate diffusion extracellular to periplasm | sulfate [extracellular space] <-> sulfate [periplasm] | several | - | - | -
sulfate transport via ABC system, periplasmatic | ATP [cytosol] + H2O [cytosol] + sulfate [periplasm] -> ADP [cytosol] + H+ [cytosol] + phosphate [cytosol] + sulfate [cytosol] | several | 3.6.3.25 | - | -
Spermidine diffusion extracellular to periplasm | Spermidine [extracellular space] <-> Spermidine [periplasm] | several | - | - | -
spermidine transport via ABC system, periplasmatic | ATP [cytosol] + H2O [cytosol] + Spermidine [periplasm] -> ADP [cytosol] + H+ [cytosol] + phosphate [cytosol] + Spermidine [cytosol] | several | 3.6.3.31 | - | -
Sucrose diffusion extracellular to periplasm | Sucrose [extracellular space] <-> Sucrose [periplasm] | several | - | - | -
sucrose transport via PEP:Pyr PTS, periplasmatic | Phosphoenolpyruvate [cytosol] + Sucrose [periplasm] -> Pyruvate [cytosol] + Sucrose 6-phosphate [cytosol] | several | - | - | -
Taurine diffusion extracellular to periplasm | Taurine [extracellular space] <-> Taurine [periplasm] | several | - | - | -
Taurocholate diffusion extracellular to periplasm | taurocholate [extracellular space] <-> taurocholate [periplasm] | several | - | - | -
taurochenodeoxycholate diffusion extracellular to periplasm | taurochenodeoxycholate [extracellular space] <-> taurochenodeoxycholate [periplasm] | several | - | - | -
Taurodeoxycholic acid diffusion extracellular to periplasm | Taurodeoxycholic acid [extracellular space] <-> Taurodeoxycholic acid [periplasm] | several | - | - | -
Thiamin diffusion extracellular to periplasm | Thiamin [extracellular space] <-> Thiamin [periplasm] | several | - | - | -
thiamine transport via ABC system, periplasmatic | ATP [cytosol] + H2O [cytosol] + Thiamin [periplasm] -> ADP [cytosol] + H+ [cytosol] + phosphate [cytosol] + Thiamin [cytosol] | several | - | - | -
L-threonine diffusion extracellular to periplasm | L-threonine [extracellular space] <-> L-threonine [periplasm] | several | - | - | -
L-threonine reversible transport via proton symport, periplasmatic | H+ [periplasm] + L-threonine [periplasm] <-> H+ [cytosol] + L-threonine [cytosol] | several | - | - | -
Thymidine diffusion extracellular to periplasm | Thymidine [extracellular space] <-> Thymidine [periplasm] | several | - | - | -
Thymidine Transport in via Proton Symport Reversible, periplasmatic | H+ [periplasm] + Thymidine [periplasm] <-> H+ [cytosol] + Thymidine [cytosol] | several | - | - | -
Trimethylamine N-oxide diffusion extracellular to periplasm | Trimethylamine N-oxide [extracellular space] <-> Trimethylamine N-oxide [periplasm] | several | - | - | -
trimethylamine diffusion extracellular to periplasm | trimethylamine [extracellular space] <-> trimethylamine [periplasm] | several | - | - | -
Trehalose diffusion extracellular to periplasm | Trehalose [extracellular space] <-> Trehalose [periplasm] | several | - | - | -
trehalose transport via PEP:Pyr PTS, periplasmatic | Phosphoenolpyruvate [cytosol] + Trehalose [periplasm] -> Pyruvate [cytosol] + alpha,alpha-Trehalose 6-phosphate [cytosol] | several | 2.7.1.69 | - | -
L-tryptophan diffusion extracellular to periplasm | L-tryptophan [extracellular space] <-> L-tryptophan [periplasm] | several | - | - | -
L-tryptophan reversible transport via proton symport, periplasmatic | H+ [periplasm] + L-tryptophan [periplasm] <-> H+ [cytosol] + L-tryptophan [cytosol] | several | - | - | -
thiosulfate(2-) diffusion extracellular to periplasm | thiosulfate(2-) [extracellular space] <-> thiosulfate(2-) [periplasm] | several | - | - | -
thiosulfate transport via ABC system, periplasmatic | ATP [cytosol] + H2O [cytosol] + thiosulfate(2-) [periplasm] -> ADP [cytosol] + H+ [cytosol] + phosphate [cytosol] + thiosulfate(2-) [cytosol] | several | 3.6.3.25 | - | -
tetradecanoate (n-C14:0) diffusion extracellular to periplasm | tetradecanoate (n-C14:0) [extracellular space] <-> tetradecanoate (n-C14:0) [periplasm] | several | - | - | -
Tetradecanoate transport via proton symport, periplasmatic | H+ [periplasm] + tetradecanoate (n-C14:0) [periplasm] -> H+ [cytosol] + tetradecanoate (n-C14:0) [cytosol] | several | - | - | -
L-tyrosine diffusion extracellular to periplasm | L-tyrosine [extracellular space] <-> L-tyrosine [periplasm] | several | - | - | -
L-tyrosine reversible transport via proton symport, periplasmatic | H+ [periplasm] + L-tyrosine [periplasm] <-> H+ [cytosol] + L-tyrosine [cytosol] | several | - | - | -
uracil diffusion extracellular to periplasm | uracil [extracellular space] <-> uracil [periplasm] | several | - | - | -
uracil transport in via proton symport, periplasmatic | H+ [periplasm] + uracil [periplasm] -> H+ [cytosol] + uracil [cytosol] | several | - | - | -
Uridine diffusion extracellular to periplasm | Uridine [extracellular space] <-> Uridine [periplasm] | several | - | - | -
Uridine Transport in via Proton Symport Reversible, periplasmatic | H+ [periplasm] + Uridine [periplasm] <-> H+ [cytosol] + Uridine [cytosol] | several | - | - | -
L-valine diffusion extracellular to periplasm | L-valine [extracellular space] <-> L-valine [periplasm] | several | - | - | -
L-valine transport via ABC system, periplasmatic | ATP [cytosol] + H2O [cytosol] + L-valine [periplasm] -> ADP [cytosol] + H+ [cytosol] + phosphate [cytosol] + L-valine [cytosol] | several | - | - | -
L-valine reversible transport via proton symport, periplasmatic | H+ [periplasm] + L-valine [periplasm] <-> H+ [cytosol] + L-valine [cytosol] | several | - | - | -
Xanthine diffusion extracellular to periplasm | Xanthine [extracellular space] <-> Xanthine [periplasm] | several | - | - | -
xanthine transport in via proton symport, periplasmatic | H+ [periplasm] + Xanthine [periplasm] -> H+ [cytosol] + Xanthine [cytosol] | several | - | - | -
xanthosine diffusion extracellular to periplasm | xanthosine [extracellular space] <-> xanthosine [periplasm] | several | - | - | -
Xanthosine transport via proton symport (periplasm), periplasmatic | H+ [periplasm] + xanthosine [periplasm] <-> H+ [cytosol] + xanthosine [cytosol] | several | - | - | -
aldehydo-D-xylose diffusion extracellular to periplasm | aldehydo-D-xylose [extracellular space] <-> aldehydo-D-xylose [periplasm] | several | - | - | -
D-xylose transport via ABC system, periplasmatic | ATP [cytosol] + H2O [cytosol] + aldehydo-D-xylose [periplasm] -> ADP [cytosol] + H+ [cytosol] + phosphate [cytosol] + aldehydo-D-xylose [cytosol] | several | - | - | -
D-Xylose Reversible Transport, periplasmatic | aldehydo-D-xylose [periplasm] <-> aldehydo-D-xylose [cytosol] | several | - | - | -
Zinc diffusion extracellular to periplasm | Zinc [extracellular space] <-> Zinc [periplasm] | several | - | - | -
zinc transport via ABC system, periplasmatic | ATP [cytosol] + H2O [cytosol] + Zinc [periplasm] -> ADP [cytosol] + H+ [cytosol] + phosphate [cytosol] + Zinc [cytosol] | several | 3.6.3.5 | - | -

Subsystem: Transport, periplasmatic